One subsystem of REL (aakashsur/AG3C), a genome-scale metabolic model of Escherichia coli str. K-12 substr. MG1655: 8 reactions and 10 genes.

- Isocitrate => Glyoxylate + Succinate in the cytosol. Isocitrate lyase (EC 4.1.3.1), encoded by aceA.
- H2O + Acetyl-CoA + Glyoxylate => H+ + Coenzyme A + L-Malate in the cytosol. malate synthase (EC 2.3.3.9), encoded by (aceB) or (glcB).
- L-Malate + Nicotinamide adenine dinucleotide => Pyruvate + CO2 + Nicotinamide adenine dinucleotide - reduced in the cytosol. malic enzyme (NAD) (EC 1.1.1.38, 1.1.1.39), encoded by maeA.
- Nicotinamide adenine dinucleotide phosphate + L-Malate => CO2 + Nicotinamide adenine dinucleotide phosphate - reduced + Pyruvate in the cytosol. malic enzyme (NADP) (EC 1.1.1.40), encoded by maeB.
- H2O + Diphosphate => 2 Phosphate + H+ in the cytosol. inorganic diphosphatase (EC 3.6.1.1), encoded by (umpG) or (ppa) or (ppx).
- H2O + Inorganic triphosphate => Diphosphate + Phosphate + H+ in the cytosol. inorganic triphosphatase (EC 3.6.1.25), encoded by (ppx) or (umpG).
- CO2 + H2O + Phosphoenolpyruvate => Oxaloacetate + Phosphate + H+ in the cytosol. phosphoenolpyruvate carboxylase (EC 4.1.1.31), encoded by ppc.
- Oxaloacetate + ATP => CO2 + ADP + Phosphoenolpyruvate in the cytosol. phosphoenolpyruvate carboxykinase (EC 4.1.1.49), encoded by pck.

Subsystem: Anaplerotic Reactions